Reactions with no subsystem in Thermus scotoductus (strain ATCC 700910 / SA-01) (part 3 of 5)
Subsystem of Path2Models BMID000000140551, a genome-scale metabolic model of Thermus scotoductus (strain ATCC 700910 / SA-01). It holds 744 reactions and 467 genes.

reaction | equation | compartment | EC | gene rule | PMID
MNXR64055_i | a cis,cis-delta17,35-C54:2-[acp] + a malonyl-[acp] ⇌ a cis,cis-delta19,37-3-oxo-C56:2-[acp] + CO(2) + holo-[acyl-carrier protein] | intracellular | 2.3.1.179 | MetaCyc_GCD4_583_MONOMER | -
MNXR64023_i | a cis,cis-delta7,19-C38:2-[acp] + a malonyl-[acp] ⇌ a cis,cis-delta9,21-3-oxo-C40:2-[acp] + CO(2) + holo-[acyl-carrier protein] | intracellular | 2.3.1.179 | MetaCyc_GCD4_583_MONOMER | -
MNXR37479_i | intracellular S0 + holo-[acyl-carrier protein] ⇌ a perthiol + intracellular S0 | intracellular | - | - | -
MNXR37480_i | a DsrEFH complex + a perthiol ⇌ [DsrEFH complex] persulfide + holo-[acyl-carrier protein] | intracellular | - | - | -
MNXR21810_i | a DsrEFH complex + [DsrC] persulfide ⇌ [DsrEFH complex] persulfide + a DsrC sulfur carrier protein | intracellular | - | - | -
MNXR21792_i | a DsrC protein with an intramolecular disulfide bond ⇌ a DsrC sulfur carrier protein | intracellular | - | - | -
MNXR47463_i | CO(2) + an acetoacetyl-[acp] + holo-[acyl-carrier protein] ⇌ acetyl-[acyl-carrier protein] + a malonyl-[acp] | intracellular | 2.3.1.41 | MetaCyc_GCD4_910_MONOMER | -
MNXR61508_i | CO(2) + a 3-oxoacyl-[acp] + holo-[acyl-carrier protein] ⇌ a malonyl-[acp] + acyl-[acyl-carrier protein] | intracellular | 2.3.1.41 | MetaCyc_GCD4_910_MONOMER | -
MNXR64038_i | a cis-docos-3-enoyl-[acp] + a malonyl-[acp] ⇌ a cis-delta5-3-oxo-C24:1-[acp] + CO(2) + holo-[acyl-carrier protein] | intracellular | 2.3.1.41 | - | -
MNXR64047_i | a cis-delta13-C32:1-[acp] + a malonyl-[acp] ⇌ a cis-delta15-3-oxo-C34:1-[acp] + CO(2) + holo-[acyl-carrier protein] | intracellular | 2.3.1.41 | - | -
MNXR64034_i | a cis-delta11-C30:1-[acp] + a malonyl-[acp] ⇌ a cis-delta13-3-oxo-C32:1-[acp] + CO(2) + holo-[acyl-carrier protein] | intracellular | 2.3.1.41 | - | -
MNXR37885_i | CO(2) + a 3-oxo-palmitoyl-[acp] + holo-[acyl-carrier protein] ⇌ a myristoyl-[acp] + a malonyl-[acp] | intracellular | 2.3.1.41 | - | -
MNXR63797_i | H(+) + a myristoyl-[acp] + malonyl-CoA ⇌ CoA + CO(2) + a 3-oxo-palmitoyl-[acp] | intracellular | 2.3.1.41 | MetaCyc_GCD4_910_MONOMER | -
MNXR62640_i | 2 H(+) + 2-Methyl-4-amino-5-hydroxymethylpyrimidine diphosphate + 2-(2-carboxy-4-methylthiazol-5-yl)ethyl phosphate ⇌ diphosphate(3-) + CO(2) + thiamine(1+) monophosphate(2-) | intracellular | 2.5.1.3 | MetaCyc_GCD4_1179_MONOMER | -
MNXR11510_i | 2 H(+) + urea-1-carboxylate + ADP + phosphate ⇌ urea + CO(2) + H2O + ATP | intracellular | 6.3.4.6 | MetaCyc_GCD4_1269_MONOMER | -
MNXR7076_i | H(+) + (3E)-5-oxopent-3-ene-1,2,5-tricarboxylate ⇌ CO(2) + 2-oxohept-3-enedioate | intracellular | 4.1.1.68 | MetaCyc_GCD4_1042_MONOMER | -
MNXR22038_i | H(+) + a reduced hydrogenase 3 + CO(2) ⇌ an oxidized hydrogenase 3 + formate | intracellular | - | MetaCyc_GCD4_1006_MONOMER | -
MNXR62576_i | 2 H(+) + a reduced hydrogenase 3 ⇌ an oxidized hydrogenase 3 + H2 | intracellular | - | - | -
MNXR59109_i: Reduced ferredoxin:dinitrogen oxidoreductase (ATP-hydrolysing) | H2 ⇌ 2 H(+) + 2 e(-) | intracellular | 1.18.6.1 | MetaCyc_GCD4_1418_MONOMER or MetaCyc_GCD4_1419_MONOMER or MetaCyc_GCD4_1420_MONOMER or MetaCyc_GCD4_1421_MONOMER or MetaCyc_GCD4_1422_MONOMER | -
MNXR64198_i | thioredoxin ⇌ thioredoxin disulfide + 2 e(-) | intracellular | - | - | -
MNXR63944_i | H(+) + thioredoxin disulfide + HSO(3)(-) + hydrogen sulfide ⇌ thioredoxin + trioxidosulfanidosulfate(1-) | intracellular | 2.8.1.- | MetaCyc_GCD4_2308_MONOMER | -
MNXR7457_i: 2'-Deoxyribonucleoside diphosphate:oxidized-thioredoxin 2'-oxidoreductase | thioredoxin + ribonucleoside diphosphate ⇌ thioredoxin disulfide + H2O + 2'-deoxyribonucleoside diphosphate | intracellular | 1.17.4.1 | MetaCyc_GCD4_1209_MONOMER or MetaCyc_GCD4_1210_MONOMER or MetaCyc_GCD4_1669_MONOMER or MetaCyc_GCD4_1873_MONOMER or MetaCyc_GCD4_2150_MONOMER | -
MNXR37768_i | H(+) + HSO(3)(-) + hydrogen sulfide + organic disulfide ⇌ trioxidosulfanidosulfate(1-) + 2 holo-[acyl-carrier protein] | intracellular | 2.8.1.3 | MetaCyc_GCD4_694_MONOMER | -
MNXR64045_i | a cis-delta5-C24:1-[acp] + a malonyl-[acp] ⇌ a cis-delta7-3-oxo-C26:1-[acp] + CO(2) + holo-[acyl-carrier protein] | intracellular | 2.3.1.41 | - | -
MNXR64020_i | a cis-delta11-3-oxo-C30:1-[acp] + CO(2) + holo-[acyl-carrier protein] ⇌ a cis-delta9-C28:1-[acp] + a malonyl-[acp] | intracellular | 2.3.1.41 | - | -
MNXR64009_i | a cis-delta17-C36:1-[acp] + a malonyl-[acp] ⇌ a cis-delta19-3-oxo-C38:1-[acp] + CO(2) + holo-[acyl-carrier protein] | intracellular | 2.3.1.41 | - | -
MNXR37931_i | a cis-Δ3-decenoyl-[acp] + a malonyl-[acp] ⇌ a 3-oxo-cis-Δ5-dodecenoyl-[acp] + CO(2) + holo-[acyl-carrier protein] | intracellular | - | - | -
MNXR64084_i | a cis-delta15-C34:1-[acp] + a malonyl-[acp] ⇌ a cis-delta17-3-oxo-C36:1-[acp] + CO(2) + holo-[acyl-carrier protein] | intracellular | 2.3.1.41 | - | -
MNXR64033_i | a cis-delta7-C26:1-[acp] + a malonyl-[acp] ⇌ a cis-delta9-3-oxo-C28:1-[acp] + CO(2) + holo-[acyl-carrier protein] | intracellular | 2.3.1.41 | - | -
MNXR37880_i | CO(2) + a 3-oxo-hexanoyl-[acp] + holo-[acyl-carrier protein] ⇌ a butyryl-[acp] + a malonyl-[acp] | intracellular | 2.3.1.41 | - | -
MNXR63792_i | H(+) + a butyryl-[acp] + malonyl-CoA ⇌ CoA + CO(2) + a 3-oxo-hexanoyl-[acp] | intracellular | 2.3.1.41 | MetaCyc_GCD4_910_MONOMER | -
MNXR52040_i | 2 H(+) + formate + a menaquinone ⇌ H(+) + CO(2) + a menaquinol | intracellular | 1.1.5.6 | MetaCyc_GCD4_1003_MONOMER | -
MNXR63934_i | protoporphyrinogen(2-) + 3 a menaquinone ⇌ 3 a menaquinol + Protoporphyrin | intracellular | 1.3.5.3 | - | -
MNXR62553_i | H2O + dinitrogen oxide + a menaquinone ⇌ 2 nitric oxide + a menaquinol | intracellular | 1.7.5.2 | MetaCyc_GCD4_1758_MONOMER | -
MNXR52112_i | succinate(2-) + a menaquinone ⇌ a menaquinol + fumarate(2-) | intracellular | 1.3.5.4 | MetaCyc_GCD4_2282_MONOMER | -
MNXR22505_i | L-canavanine + fumarate(2-) ⇌ canavaninosuccinate | intracellular | 4.3.2.1 | MetaCyc_GCD4_275_MONOMER or MetaCyc_GCD4_956_MONOMER | -
MNXR20784_i | H(+) + canavaninosuccinate + diphosphate(3-) + AMP ⇌ O-ureidohomoserine + ATP + L-aspartate(1-) | intracellular | 6.3.4.5 | MetaCyc_GCD4_274_MONOMER | -
MNXR22275_i | H2O + 2 an oxidized pseudoazurin + dinitrogen oxide ⇌ 2 H(+) + a reduced pseudoazurin + 2 nitric oxide | intracellular | 1.7.9.- | MetaCyc_GCD4_1758_MONOMER | -
MNXR21517_i: R09996 | dioxygen + dinitrogen ⇌ 2 nitric oxide | intracellular | - | - | -
MNXR9562_i: 2-oxoglutarate:oxygen oxidoreductase (decarboxylating, ethylene-forming) | 2 H(+) + 2-oxoglutarate + dioxygen ⇌ 3 CO(2) + H2O + ethene | intracellular | 1.13.12.19 | - | -
MNXR9564_i | H(+) + N(omega)-hydroxyarginine + CO(2) + succinate(2-) ⇌ 2-oxoglutarate + dioxygen + L-argininium(1+) | intracellular | 1.14.11.34 | - | -
MNXR36811_i: putrescine aminotransferase | putrescine + 2-oxoglutarate ⇌ 1-pyrroline + H2O + L-glutamate | intracellular | 2.6.1.82 | MetaCyc_GCD4_942_MONOMER | -
MNXR8758_i: R07408 | 1-pyrroline + H2O ⇌ 4-ammoniobutanal | intracellular | 1.4.3.10, 1.5.99.6, 2.6.1.82 | - | -
MNXR35949_i | H2O + a glutathione-toxin conjugate ⇌ a [Cys-Gly]-S-conjugate + L-glutamate | intracellular | 3.4.19.9 | MetaCyc_GCD4_1201_MONOMER | -
MNXR62811_i | 6'-oxoparomamine + L-glutamate ⇌ neamine + 2-oxoglutarate | intracellular | 2.6.1.93 | - | -
MNXR62814_i | H(+) + UDP + 3''-deamino-3''-hydroxykanamycin B ⇌ neamine + UDP-D-glucose(2-) | intracellular | 2.4.1.- | MetaCyc_GCD4_296_MONOMER | -
MNXR62812_i | H(+) + UDP + kanamycin B(5+) ⇌ neamine + UDP-kanosamine | intracellular | 2.4.1.- | MetaCyc_GCD4_296_MONOMER | -
MNXR62810_i | H(+) + UDP + kanamycin C ⇌ paromamine + UDP-kanosamine | intracellular | 2.4.1.- | MetaCyc_GCD4_296_MONOMER | -
MNXR62804_i | H(+) + UDP + kanamycin A(4+) ⇌ UDP-kanosamine + 2'-deamino-2'-hydroxyneamine | intracellular | 2.4.1.- | MetaCyc_GCD4_296_MONOMER | -
MNXR62803_i | H(+) + UDP + kanamycin X ⇌ UDP-kanosamine + 2'-deamino-2'-hydroxyparomamine | intracellular | 2.4.1.- | MetaCyc_GCD4_296_MONOMER | -
MNXR62823_i | dioxygen + 2'-deamino-2'-hydroxyparomamine ⇌ hydrogen peroxide + 2'-deamino-2'-hydroxy-6'-dehydroparomamine | intracellular | 1.1.3.- | - | -
MNXR62813_i | H(+) + UDP + kanamycin D ⇌ UDP-D-glucose(2-) + 2'-deamino-2'-hydroxyneamine | intracellular | 2.4.1.- | MetaCyc_GCD4_296_MONOMER | -
MNXR19607_i | 2 H(+) + a [2-oxoglutarate dehydrogenase E2 protein] N6-lipoyl-L-lysine + 2-oxoglutarate ⇌ a [2-oxoglutarate dehydrogenase E2 protein] N6-S-succinyldihydrolipoyl-L-lysine + CO(2) | intracellular | 1.2.4.2 | MetaCyc_GCD4_268_MONOMER | -
MNXR63852_i | H(+) + a [2-oxoglutarate dehydrogenase E2 protein] N6-dihydrolipoyl-L-lysine + succinyl-CoA ⇌ CoA + a [2-oxoglutarate dehydrogenase E2 protein] N6-S-succinyldihydrolipoyl-L-lysine | intracellular | 2.3.1.61 | MetaCyc_GCD4_269_MONOMER | -
MNXR63793_i | H(+) + a hexanoyl-[acp] + malonyl-CoA ⇌ CoA + CO(2) + a 3-oxo-octanoyl-[acp] | intracellular | 2.3.1.41 | MetaCyc_GCD4_910_MONOMER | -
MNXR37881_i | CO(2) + a 3-oxo-octanoyl-[acp] + holo-[acyl-carrier protein] ⇌ a malonyl-[acp] + a hexanoyl-[acp] | intracellular | 2.3.1.41 | - | -
RXN3O-1803 | a palmitoyl-[acp] + a malonyl-[acp] ⇌ a 3-oxo-stearoyl-[acp] + CO(2) + holo-[acyl-carrier protein] | intracellular | - | - | -
MNXR63788_i | H(+) + a palmitoyl-[acp] + malonyl-CoA ⇌ a 3-oxo-stearoyl-[acp] + CoA + CO(2) | intracellular | 2.3.1.41 | MetaCyc_GCD4_910_MONOMER | -
MNXR63794_i | H(+) + an octanoyl-[acp] + malonyl-CoA ⇌ CoA + CO(2) + a 3-oxo-decanoyl-[acp] | intracellular | 2.3.1.41 | MetaCyc_GCD4_910_MONOMER | -
MNXR37882_i | CO(2) + a 3-oxo-decanoyl-[acp] + holo-[acyl-carrier protein] ⇌ an octanoyl-[acp] + a malonyl-[acp] | intracellular | 2.3.1.41 | - | -
MNXR63989_i | an octanoyl-[acp] + lipoylprotein ⇌ a [lipoyl-carrier protein] N6-octanoyl-L-lysine + holo-[acyl-carrier protein] | intracellular | 2.3.1.181 | MetaCyc_GCD4_228_MONOMER | -
MNXR62756_i | a [glycine-cleavage complex H protein] N6-octanoyl-L-lysine + lipoylprotein ⇌ a [lipoyl-carrier protein] N6-octanoyl-L-lysine + glycine cleavage system lipoyl carrier | intracellular | 2.3.1.- | - | -
MNXR63877_i | ATP + octanoate + lipoylprotein ⇌ diphosphate(3-) + AMP + a [lipoyl-carrier protein] N6-octanoyl-L-lysine | intracellular | - | - | -
MNXR63990_i | 2 5'-deoxyadenosine + 2 L-methionine zwitterion + a [lipoyl-carrier protein] N6-lipoyl-L-lysine ⇌ 2 S-adenosyl-L-methionine + a [lipoyl-carrier protein] N6-octanoyl-L-lysine + 2 hydrogen sulfide | intracellular | 2.8.1.8 | MetaCyc_GCD4_229_MONOMER | -
MNXR9218_i | 2 H(+) + S-adenosyl-L-homocysteine + cobalt-precorrin-6A ⇌ S-adenosyl-L-methionine + cobalt-precorrin-5B | intracellular | 2.1.1.195 | - | -
MNXR9226_i | H2O + cobalt-precorrin-5A ⇌ H(+) + cobalt-precorrin-5B + acetaldehyde | intracellular | 3.7.1.12 | - | -
MNXR8202_i: fluoroacetaldehyde:L-threonine aldehydetransferase | 4-fluoro-L-threonine zwitterion + acetaldehyde ⇌ L-threonine zwitterion + fluoroacetaldehyde | intracellular | 2.2.1.8 | - | -
MNXR21689_i | fluoroacetaldehyde + glycerone phosphate ⇌ 5-fluoro-5-deoxy-d-ribulose-1-phosphate | intracellular | - | - | -
MNXR21688_i | 5-fluoro-5-deoxy-D-ribose-1-phosphate ⇌ 5-fluoro-5-deoxy-d-ribulose-1-phosphate | intracellular | 5.3.1.- | MetaCyc_GCD4_786_MONOMER | -
MNXR37817_i | S-adenosyl-L-homocysteine + cobalt-precorrin-5A ⇌ S-adenosyl-L-methionine + cobalt-precorrin-4 | intracellular | 2.1.1.133 | MetaCyc_GCD4_1173_MONOMER | -
MNXR37816_i | H(+) + S-adenosyl-L-methionine + cobalt-precorrin-3 ⇌ S-adenosyl-L-homocysteine + cobalt-precorrin-4 | intracellular | 2.1.1.131 | MetaCyc_GCD4_1173_MONOMER | -
MNXR49860_i | H(+) + S-adenosyl-L-homocysteine + 5'-deoxyadenosine + L-methionine zwitterion + an unsulfurated sulfur acceptor + 2-methylthio-N-6-isopentyl adenosine-37 tRNA ⇌ 2 S-adenosyl-L-methionine + N-6-isopentyl adenosine-37 tRNA + S-sulfanyl-[acceptor] | intracellular | 2.8.1.- | MetaCyc_GCD4_1844_MONOMER | -
MNXR62633_i | H(+) + L-cysteine zwitterion + a sulfur acceptor ⇌ L-alanine zwitterion + S-sulfanyl-[acceptor] | intracellular | 2.8.1.7 | MetaCyc_GCD4_372_MONOMER or MetaCyc_GCD4_1905_MONOMER | -
MNXR49832_i | L-cysteine zwitterion + a [ThiI sulfur-carrier protein]-L-cysteine ⇌ a [ThiI sulfur-carrier protein]-S-sulfanylcysteine + L-alanine zwitterion | intracellular | 2.8.1.7 | MetaCyc_GCD4_372_MONOMER or MetaCyc_GCD4_1905_MONOMER | -
MNXR24016_i | a ThiI sulfur-carrier protein + AMP + a thiocarboxy-adenylated-[ThiS-Protein] ⇌ a [ThiI sulfur-carrier protein]-S-sulfanylcysteine + a carboxy-adenylated-[ThiS sulfur-carrier protein] | intracellular | - | - | -
MNXR37815_i | H(+) + S-adenosyl-L-homocysteine + cobalt-precorrin-3 ⇌ S-adenosyl-L-methionine + cobalt-precorrin-2 | intracellular | 2.1.1.151 | - | -
MNXR62389_i | S-adenosyl-L-homocysteine + malonyl-CoA methyl ester ⇌ S-adenosyl-L-methionine + malonyl-CoA | intracellular | 2.1.1.197 | - | -
MNXR61852_i | H(+) + ADP + phosphate + malonyl-CoA ⇌ acetyl-CoA(4-) + ATP + bicarbonate | intracellular | 6.4.1.2 | MetaCyc_GCD4_977_MONOMER or MetaCyc_GCD4_322_MONOMER or MetaCyc_GCD4_323_MONOMER | -
MNXR62080_i | H(+) + ADP + phosphate + (S)-methylmalonyl-CoA ⇌ ATP + bicarbonate + propanoyl-CoA | intracellular | 6.4.1.3 | MetaCyc_GCD4_1303_MONOMER | -
MNXR62030_i | H(+) + ADP + phosphate + 3-methylglutaconyl-CoA ⇌ ATP + bicarbonate + 3-methylcrotonyl-CoA | intracellular | 6.4.1.4 | MetaCyc_GCD4_1937_MONOMER | -
MNXR20175_i | H(+) + a carboxylated-biotinylated [BCCP dimer] + ADP + phosphate ⇌ ATP + bicarbonate + a biotinylated [BCCP dimer] | intracellular | 6.3.4.14 | MetaCyc_GCD4_978_MONOMER | -
MNXR1067_i: R07641 | 2 H(+) + carbamoyl phosphate(2-) + 2 ADP + phosphate ⇌ NH4(+) + 2 ATP + bicarbonate | intracellular | 6.3.4.16, 6.3.5.5 | MetaCyc_GCD4_279_MONOMER or MetaCyc_GCD4_1407_MONOMER | -
MNXR6776_i | oxaloacetate + phosphate ⇌ bicarbonate + phosphoenolpyruvate | intracellular | 4.1.1.31 | MetaCyc_GCD4_1392_MONOMER | -
MNXR24226_i | H(+) + NH4(+) ⇌ NH4(+) | intracellular | - | - | -
MNXR63875_i | a biotinylated [BCCP dimer] + malonyl-CoA ⇌ a carboxylated-biotinylated [BCCP dimer] + acetyl-CoA(4-) | intracellular | 6.4.1.2 | MetaCyc_GCD4_322_MONOMER or MetaCyc_GCD4_323_MONOMER | -
MNXR22346_i | H2O + 3-[(3aS,4S,5R,7aS)-5-hydroxy-7a-methyl-1-oxo-octahydro-1H-inden-4-yl]-3-oxopropanoyl-CoA ⇌ H(+) + 3-[(3aS,4S,5R,7aS)-5-hydroxy-7a-methyl-1-oxo-octahydro-1H-indene-4-carboxylate + acetyl-CoA(4-) | intracellular | 3.1.2.- | - | -
MNXR63213_i | CoA + 3-oxoadipyl-CoA(5-) ⇌ acetyl-CoA(4-) + succinyl-CoA | intracellular | 2.3.1.174 | MetaCyc_GCD4_1268_MONOMER | -
MNXR62033_i | (R)-methylmalonyl-CoA ⇌ succinyl-CoA | intracellular | 5.4.99.2 | MetaCyc_GCD4_924_MONOMER or MetaCyc_GCD4_746_MONOMER or MetaCyc_GCD4_925_MONOMER | -
MNXR64187_i | ADP + phosphate + succinyl-CoA ⇌ CoA + succinate(2-) + ATP | intracellular | 6.2.1.5 | MetaCyc_GCD4_804_MONOMER or MetaCyc_GCD4_805_MONOMER | -
MNXR64188_i | H(+) + CoA + succinate(2-) + GTP ⇌ GDP(2-) + phosphate + succinyl-CoA | intracellular | 6.2.1.4 | MetaCyc_GCD4_804_MONOMER | -
RXN-14063 | adenosylcobinamide + GTP ⇌ adenosylcobinamide phosphate(1-) + GDP(2-) + H(+) | intracellular | - | MetaCyc_GCD4_1055_MONOMER | -
MNXR55552_i | H(+) + guanosine 3',5'-bis(diphosphate) + AMP ⇌ ATP + GDP(2-) | intracellular | 2.7.6.5 | MetaCyc_GCD4_248_MONOMER | -
MNXR63988_i | H2O + dGDP + an oxidized NrdH glutaredoxin-like protein ⇌ GDP(2-) + a reduced NrdH glutaredoxin-like protein | intracellular | 1.17.4.- | - | -
MNXR62119_i | CDP + an oxidized NrdH glutaredoxin-like protein ⇌ H2O + dCDP + a reduced NrdH glutaredoxin-like protein | intracellular | 1.17.4.- | - | -
MNXR63986_i | UDP + a reduced NrdH glutaredoxin-like protein ⇌ H2O + dUDP + an oxidized NrdH glutaredoxin-like protein | intracellular | 1.17.4.- | - | -
MNXR63987_i | H2O + dADP + an oxidized NrdH glutaredoxin-like protein ⇌ ADP + a reduced NrdH glutaredoxin-like protein | intracellular | 1.17.4.- | - | -
MNXR63000_i | H(+) + CoA + H2O + N-acetylglutaminylglutamine ⇌ acetyl-CoA(4-) + 2 L-glutamine zwitterion | intracellular | - | - | -
MNXR55229_i | 3 H(+) + acetyl-CoA(4-) + 3-hydroxyadipyl-CoA ⇌ CoA + 2-[(1R,6S)-1,6-dihydroxycyclohexa-2,4-dien-1-yl]acetyl-coA + 2 H2O | intracellular | - | MetaCyc_GCD4_826_MONOMER | -
MNXR62625_i | CoA + β-ketovaleryl-CoA ⇌ acetyl-CoA(4-) + propanoyl-CoA | intracellular | 2.3.1.9 | MetaCyc_GCD4_773_MONOMER | -
MNXR62077_i | diphosphate(3-) + AMP + propanoyl-CoA ⇌ CoA + ATP + propionate | intracellular | 6.2.1.17 | MetaCyc_GCD4_744_MONOMER | -
MNXR62028_i | CoA + 2-methylacetoacetyl-CoA(4-) ⇌ acetyl-CoA(4-) + propanoyl-CoA | intracellular | 2.3.1.9 | MetaCyc_GCD4_773_MONOMER | -
MNXR61479_i | CO(2) + reduced ferredoxin + propanoyl-CoA ⇌ CoA + 2-oxobutanoate + oxidized ferredoxin | intracellular | 1.2.7.2 | MetaCyc_GCD4_74_MONOMER or MetaCyc_GCD4_75_MONOMER | -
MNXR61851_i | CoA + acetoacetyl-CoA ⇌ 2 acetyl-CoA(4-) | intracellular | 2.3.1.9 | MetaCyc_GCD4_773_MONOMER | -
MNXR63950_i | CoA + 3-oxo-5,6-dehydrosuberyl-CoA ⇌ acetyl-CoA(4-) + 2,3-dehydroadipyl-CoA | intracellular | 2.3.1.16, 2.3.1.n11 | MetaCyc_GCD4_1268_MONOMER | -
MNXR63951_i | H2O + 2,3-dehydroadipyl-CoA ⇌ 3-hydroxyadipyl-CoA | intracellular | 4.2.1.17 | MetaCyc_GCD4_826_MONOMER or MetaCyc_GCD4_1317_MONOMER or MetaCyc_GCD4_2255_MONOMER or MetaCyc_GCD4_265_MONOMER | -
MNXR19386_i | CoA + CO(2) + an acetoacetyl-[acp] ⇌ acetyl-CoA(4-) + a malonyl-[acp] | intracellular | 2.3.1.180 | MetaCyc_GCD4_587_MONOMER | -
MNXR64018_i | a cis-delta19-C38:1-[acp] + a malonyl-[acp] ⇌ a cis-delta21-3-oxo-C40:1-[acp] + CO(2) + holo-[acyl-carrier protein] | intracellular | 2.3.1.41 | - | -
MNXR37883_i | CO(2) + a 3-oxo-dodecanoyl-[acp] + holo-[acyl-carrier protein] ⇌ a decanoyl-[acp] + a malonyl-[acp] | intracellular | 2.3.1.41 | - | -
MNXR63795_i | H(+) + a decanoyl-[acp] + malonyl-CoA ⇌ CoA + CO(2) + a 3-oxo-dodecanoyl-[acp] | intracellular | 2.3.1.41 | MetaCyc_GCD4_910_MONOMER | -
MNXR24531_i | CoA + CO(2) + a 3-oxo-behenoyl-[acp] ⇌ icosanoyl-CoA(4-) + a malonyl-[acp] | intracellular | 2.3.1.41 | MetaCyc_GCD4_910_MONOMER | -
MNXR37884_i | CO(2) + a 3-oxo-myristoyl-[acp] + holo-[acyl-carrier protein] ⇌ a dodecanoyl-[acp] + a malonyl-[acp] | intracellular | 2.3.1.41 | - | -
MNXR37790_i | a 3-oxo-petroslinoyl-[acp] + CO(2) + holo-[acyl-carrier protein] ⇌ a Δ4-hexadecenoyl-[acp] + a malonyl-[acp] | intracellular | - | - | -
MNXR62388_i | a 3-oxo-glutaryl-[acp] methyl ester + CoA + CO(2) ⇌ a malonyl-[acp] + malonyl-CoA methyl ester | intracellular | 2.3.1.180 | MetaCyc_GCD4_587_MONOMER | -
MNXR62017_i | H(+) + holo-[acyl-carrier protein] + malonyl-CoA ⇌ CoA + a malonyl-[acp] | intracellular | 2.3.1.39 | MetaCyc_GCD4_586_MONOMER | -
MNXR64010_i | a cis,cis-delta11,29-C48:2-[acp] + a malonyl-[acp] ⇌ a cis,cis-delta13,31-3-oxo-C50:2-[acp] + CO(2) + holo-[acyl-carrier protein] | intracellular | 2.3.1.179 | MetaCyc_GCD4_583_MONOMER | -
MNXR63775_i | H2O + a stearoyl-[acp] ⇌ H(+) + stearate + holo-[acyl-carrier protein] | intracellular | 3.1.2.14 | - | -
MNXR38007_i | 1-palmitoyl-sn-glycerol 3-phosphate + a palmitoyl-[acp] ⇌ dipalmitoyl phosphatidate + holo-[acyl-carrier protein] | intracellular | 2.3.1.51 | - | -
MNXR62757_i | holo-[acyl-carrier protein] + a [glycine-cleavage complex H protein] N6-octanoyl-L-lysine ⇌ an octanoyl-[acp] + glycine cleavage system lipoyl carrier | intracellular | 2.3.1.181 | MetaCyc_GCD4_228_MONOMER | -
MNXR63796_i | H(+) + a dodecanoyl-[acp] + malonyl-CoA ⇌ CoA + CO(2) + a 3-oxo-myristoyl-[acp] | intracellular | 2.3.1.41 | MetaCyc_GCD4_910_MONOMER | -
MNXR731_i: R03758 | 2 H(+) + L-2-amino-3-oxobutanoate ⇌ ammonioacetone + CO(2) | intracellular | 1.1.1.103 | - | -
MNXR20389_i | glycine + a [glycine-cleavage complex H protein] N6-lipoyl-L-lysine ⇌ a [glycine-cleavage complex H protein] N6-aminomethyldihydrolipoyl-L-lysine + CO(2) | intracellular | 1.4.4.2 | MetaCyc_GCD4_689_MONOMER or MetaCyc_GCD4_690_MONOMER | -
MNXR61998_i | H(+) + 4-methyl-2-oxopentanoate + an [apo BCAA dehydrogenase E2 protein] N6-lipoyl-L-lysine ⇌ a [apo BCAA dehydrogenase E2 protein] N6-S-[3-methylbutanoyl]dihydrolipoyl-L-lysine + CO(2) | intracellular | 1.2.4.4 | MetaCyc_GCD4_239_MONOMER or MetaCyc_GCD4_240_MONOMER | -
MNXR24112_i | H(+) + pyruvate + a [pyruvate dehydrogenase E2 protein] N6-lipoyl-L-lysine ⇌ CO(2) + a [pyruvate dehydrogenase E2 protein] N6-S-acetyldihydrolipoyl-L-lysine | intracellular | 1.2.4.1 | MetaCyc_GCD4_120_MONOMER or MetaCyc_GCD4_1345_MONOMER or MetaCyc_GCD4_1346_MONOMER | -
MNXR62612_i | Thiamine diphosphate + a [pyruvate dehydrogenase E2 protein] N6-S-acetyldihydrolipoyl-L-lysine ⇌ a [pyruvate dehydrogenase E2 protein] N6-lipoyl-L-lysine + 2-Hydroxyethyl-ThPP | intracellular | - | MetaCyc_GCD4_120_MONOMER or MetaCyc_GCD4_1345_MONOMER or MetaCyc_GCD4_1346_MONOMER | -
MNXR24110_i | H(+) + NADH(2-) + a [pyruvate dehydrogenase E2 protein] N6-lipoyl-L-lysine ⇌ a [pyruvate dehydrogenase E2 protein] N6-dihydrolipoyl-L-lysine + NAD(+) | intracellular | 1.8.1.4 | MetaCyc_GCD4_235_MONOMER or MetaCyc_GCD4_270_MONOMER | -
MNXR24111_i | CoA + a [pyruvate dehydrogenase E2 protein] N6-S-acetyldihydrolipoyl-L-lysine ⇌ a [pyruvate dehydrogenase E2 protein] N6-dihydrolipoyl-L-lysine + acetyl-CoA(4-) | intracellular | 2.3.1.12 | MetaCyc_GCD4_121_MONOMER or MetaCyc_GCD4_236_MONOMER | -
MNXR62627_i | CoA + 3-oxohexanoyl-CoA ⇌ acetyl-CoA(4-) + butanoyl-CoA | intracellular | 2.3.1.16 | MetaCyc_GCD4_897_MONOMER or MetaCyc_GCD4_1316_MONOMER | -
MNXR22325_i | CoA + 3,22-dioxochol-4-en-24-oyl-CoA ⇌ acetyl-CoA(4-) + 3-oxo-23,24-bisnorchol-4-en-22-oyl-CoA | intracellular | 2.3.1.16 | MetaCyc_GCD4_1268_MONOMER or MetaCyc_GCD4_897_MONOMER or MetaCyc_GCD4_1316_MONOMER | -
MNXR61995_i | CoA + 3-oxo-fatty acyl-CoA(4-) ⇌ acetyl-CoA(4-) + a 2,3,4-saturated fatty acyl CoA | intracellular | 2.3.1.16 | MetaCyc_GCD4_1268_MONOMER or MetaCyc_GCD4_897_MONOMER or MetaCyc_GCD4_1316_MONOMER | -
MNXR61858_i | diphosphate(3-) + AMP + a 2,3,4-saturated fatty acyl CoA ⇌ CoA + ATP + a 2,3,4-saturated fatty acid | intracellular | 6.2.1.3 | MetaCyc_GCD4_573_MONOMER or MetaCyc_GCD4_555_MONOMER or MetaCyc_GCD4_1904_MONOMER | -
MNXR64144_i | H2O + fatty aldehyde + NAD(+) ⇌ 2 H(+) + NADH(2-) + a 2,3,4-saturated fatty acid | intracellular | 1.2.1.- | - | -
MNXR64197_i | H2O + a 2,3,4-saturated fatty acyl CoA ⇌ H(+) + CoA + a 2,3,4-saturated fatty acid | intracellular | 3.1.2.2 | - | -
MNXR22917_i | H(+) + NADH(2-) + a [2-oxoglutarate dehydrogenase E2 protein] N6-lipoyl-L-lysine ⇌ a [2-oxoglutarate dehydrogenase E2 protein] N6-dihydrolipoyl-L-lysine + NAD(+) | intracellular | 1.8.1.4 | MetaCyc_GCD4_235_MONOMER or MetaCyc_GCD4_270_MONOMER | -
MNXR61473_i | H(+) + NADH(2-) + a [lipoyl-carrier protein] N6-lipoyl-L-lysine ⇌ a [lipoyl-carrier protein] N6-dihydrolipoyl-L-lysine + NAD(+) | intracellular | 1.8.1.4 | MetaCyc_GCD4_235_MONOMER or MetaCyc_GCD4_270_MONOMER | -
MNXR64148_i | H2O + fatty aldehyde + NAD(+) ⇌ 2 H(+) + NADH(2-) + a straight chain 2,3,4-saturated fatty acid | intracellular | 1.2.1.- | MetaCyc_GCD4_1159_MONOMER or MetaCyc_GCD4_1336_MONOMER or MetaCyc_GCD4_1670_MONOMER | -
MNXR64149_i | diphosphate(3-) + AMP + a straight chain 2,3,4-saturated fatty acyl CoA ⇌ CoA + ATP + a straight chain 2,3,4-saturated fatty acid | intracellular | 6.2.1.- | MetaCyc_GCD4_573_MONOMER | -
MNXR20704_i | H2O + octanal + NAD(+) ⇌ 2 H(+) + NADH(2-) + octanoate | intracellular | 1.2.1.3 | MetaCyc_GCD4_1159_MONOMER or MetaCyc_GCD4_1336_MONOMER or MetaCyc_GCD4_1670_MONOMER | -
RXN66-479 | phytenal: C20H38O + NAD(+) + H2O ⇌ phytenate: C20H37O2 + NADH(2-) + 2 H(+) | intracellular | - | MetaCyc_GCD4_1159_MONOMER or MetaCyc_GCD4_1336_MONOMER or MetaCyc_GCD4_1670_MONOMER | -
MNXR62414_i | 2 H(+) + NADH(2-) + (2-trans-6-trans)-farnesoate ⇌ (2E,6E)-farnesal + H2O + NAD(+) | intracellular | 1.2.1.3 | - | -
MNXR24001_i | H2O + NAD(+) + 3-dimethylsulfoniopropionaldehyde ⇌ 2 H(+) + NADH(2-) + S,S-dimethyl-beta-propiothetin | intracellular | 1.2.1.3 | MetaCyc_GCD4_1159_MONOMER or MetaCyc_GCD4_1336_MONOMER or MetaCyc_GCD4_1670_MONOMER | -
MNXR56781_i: Hydrogen:NAD+ oxidoreductase | H(+) + NADH(2-) ⇌ NAD(+) + H2 | intracellular | 1.12.1.2, 1.8.1.15 | MetaCyc_GCD4_1416_MONOMER | -
MNXR22555_i | H2O + D-glyceraldehyde 3-phosphate + NAD(+) ⇌ 2 H(+) + NADH(2-) + 3-phospho-D-glycerate | intracellular | 1.2.1.3 | MetaCyc_GCD4_1159_MONOMER or MetaCyc_GCD4_1336_MONOMER or MetaCyc_GCD4_1670_MONOMER | -
MNXR60418_i: [eIF5A-precursor]-deoxyhypusine:NAD+ oxidoreductase | H(+) + NADH(2-) + an [eIF5A-precursor]-N-(4-aminobutylidene)-lysine ⇌ an [eIF5A-precursor]-deoxyhypusine + NAD(+) | intracellular | 2.5.1.46 | MetaCyc_GCD4_2198_MONOMER | -
MNXR19533_i | H(+) + an [eIF5A-precursor]-deoxyhypusine + propane-1,3-diamine ⇌ spermidine(3+) + an [eIF5A-precursor]-lysine | intracellular | 2.5.1.46 | MetaCyc_GCD4_2198_MONOMER | -
MNXR62977_i | an [eIF5A-precursor]-lysine + a [protein]-N-(4-aminobutylidene)-lysine ⇌ a [protein]-L-lysine + an [eIF5A-precursor]-N-(4-aminobutylidene)-lysine | intracellular | - | MetaCyc_GCD4_2198_MONOMER | -
MNXR62976_i | H(+) + propane-1,3-diamine + a [protein]-N-(4-aminobutylidene)-lysine ⇌ N-[(E)-4-ammoniobutylidene]propane-1,3-diaminium + a [protein]-L-lysine | intracellular | - | MetaCyc_GCD4_2198_MONOMER | -
MNXR17329_i: spermidine:NAD+ oxidoreductase | H(+) + NADH(2-) + N-[(E)-4-ammoniobutylidene]propane-1,3-diaminium ⇌ spermidine(3+) + NAD(+) | intracellular | 2.5.1.46 | MetaCyc_GCD4_2198_MONOMER | -
MNXR23934_i | H(+) + NADH(2-) + a trans-octadec-2-enoyl-[acp] ⇌ a stearoyl-[acp] + NAD(+) | intracellular | 1.3.1.9 | - | -
MNXR37719_i | 5,6,7,8-tetrahydrobiopterin + NAD(+) ⇌ H(+) + NADH(2-) + 7,8-dihydrobiopterin | intracellular | 1.5.1.- | MetaCyc_GCD4_2012_MONOMER | -
MNXR37718_i | 4a-hydroxytetrahydrobiopterin ⇌ H2O + 7,8-dihydrobiopterin | intracellular | 4.2.1.96 | MetaCyc_GCD4_432_MONOMER | -
MNXR22348_i | NADH(2-) + H2O ⇌ (6S)-6beta-hydroxy-1,4,5,6-tetrahydronicotinamide adenine dinucleotide | intracellular | - | - | -
MNXR22320_i | H(+) + NADH(2-) + 3,24-dioxocholest-4-en-26-oyl-CoA ⇌ NAD(+) + 24-hydroxy-3-oxocholest-4-en-26-oyl-CoA | intracellular | 1.1.1.35 | MetaCyc_GCD4_898_MONOMER or MetaCyc_GCD4_1317_MONOMER | -
MNXR22324_i | H(+) + NADH(2-) + 3,22-dioxochol-4-en-24-oyl-CoA ⇌ NAD(+) + 22-hydroxy-3-oxochol-4-en-24-oyl-CoA | intracellular | 1.1.1.35 | MetaCyc_GCD4_898_MONOMER or MetaCyc_GCD4_1317_MONOMER | -
MNXR22345_i | H(+) + NADH(2-) + 3-[(3aS,4S,5R,7aS)-5-hydroxy-7a-methyl-1-oxo-octahydro-1H-inden-4-yl]-3-oxopropanoyl-CoA ⇌ NAD(+) + 3-[(3aS,4S,5R,7aS)-5-hydroxy-7a-methyl-1-oxo-octahydro-1H-inden-4-yl]-3-hydroxypropanoyl-CoA | intracellular | 1.1.1.35 | MetaCyc_GCD4_898_MONOMER or MetaCyc_GCD4_1317_MONOMER | -
MNXR22344_i | H2O + (2E)-3-[(3aS,4S,5R,7aS)-5-hydroxy-7a-methyl-1-oxo-octahydro-1H-inden-4-yl]prop-2-enoyl-CoA ⇌ 3-[(3aS,4S,5R,7aS)-5-hydroxy-7a-methyl-1-oxo-octahydro-1H-inden-4-yl]-3-hydroxypropanoyl-CoA | intracellular | 4.2.1.- | - | -
MNXR21331_i | H(+) + NADH(2-) + 4-hydroxybenzoyl-acetyl-CoA ⇌ 3-(4-hydroxyphenyl)-3-hydroxy-propionyl-CoA + NAD(+) | intracellular | 1.1.1.35 | MetaCyc_GCD4_898_MONOMER or MetaCyc_GCD4_1317_MONOMER | -
MNXR21330_i | H2O + 4-coumaroyl-CoA ⇌ 3-(4-hydroxyphenyl)-3-hydroxy-propionyl-CoA | intracellular | 4.2.1.17 | MetaCyc_GCD4_826_MONOMER or MetaCyc_GCD4_1317_MONOMER or MetaCyc_GCD4_2255_MONOMER or MetaCyc_GCD4_265_MONOMER | -